Path2Models BMID000000140705: Styrene degradation
Organism: Meiothermus ruber (strain ATCC 35948 / DSM 1279 / VKM B-1258 / 21)
4 reactions and 6 genes.
The model assigns no subsystems; reactions are grouped by the KEGG pathway of their KEGG reaction, so a group may be only a fragment of its pathway. Arrows are two-way because the pipeline did not curate directions.

reaction | equation | compartment | EC | gene rule | PMID
MNXR706_i: 2-phenylacetamide amidohydrolase | H(+) + H2O + 2-phenylacetamide <=> H(+) + NH4(+) + phenylacetate | intracellular | 3.5.1.4 | Mrub_2929 | -
MNXR55043_i: R05551 | H2O + acrylamide <=> acrylate + NH4(+) | intracellular | 3.5.1.4, 3.5.1.49 | Mrub_2929 or MetaCyc_GI6U_2980_MONOMER or MetaCyc_GI6U_1536_MONOMER | -
MNXR41878_i: R05404 | H(+) + 2-Hydroxy-6-oxoocta-2,4,7-trienoate <=> dioxygen + 3-Vinylcatechol | intracellular | 1.13.11.2 | Mrub_2681 | -
MNXR2339_i: 4-fumarylacetoacetate fumarylhydrolase | H2O + 4-fumarylacetoacetate(2-) <=> H(+) + acetoacetate + fumarate(2-) | intracellular | 3.7.1.2 | MetaCyc_GI6U_2595_MONOMER or MetaCyc_GI6U_2596_MONOMER | -